Pyruvate metabolism in Campylobacter jejuni subsp jejuni 1854
Subsystem of AGORA2 Campylobacter jejuni subsp jejuni 1854, a genome-scale metabolic model of Campylobacter jejuni subsp jejuni 1854, version 2.01. It holds 13 reactions and 15 genes.

1. Acetyl-CoA:carbon-dioxide ligase (ADP-forming), EC 6.4.1.2
   Acetyl-CoA + Carboxybiotin-carboxyl-carrier protein => Holocarboxylase (biotin covalent bound to Lys residue of apoC) + Malonyl-CoA  (cytosol)
   Genes: CJE77_RS01250 and CJE77_RS05050

2. acetate kinase, EC 2.7.2.1
   Acetate + ATP <=> Acetyl phosphate + ADP  (cytosol)
   Genes: WP_002852136.1 or CJE77_RS03805

3. phosphotransacetylase, EC 2.3.1.8
   Acetyl-CoA + phosphate <=> Acetyl phosphate + CoA  (cytosol)
   Genes: CJE77_RS03800 or WP_002858635.1

4. (R)-Acetoin racemase
   (R)-Acetoin <=> (S)-Acetoin  (cytosol)
   Genes: WP_002859889.1 or CJE77_RS05080

5. (S)-alpha-hydroxyglutarate dehydrogenase
   NAD+ + (S)-2-Hydroxyglutarate <=> 2-Oxoglutarate + H+ + NADH  (cytosol)
   Genes: WP_002895408.1

6. alcohol dehydrogenase (glycerol), EC 1.1.1.1
   D-Glyceraldehyde + H+ + NADH <=> Glycerol + NAD+  (cytosol)
   Genes: WP_002890598.1

7. D-Lactate Dehydrogenase, EC 1.1.1.28
   D-lactate + NAD+ <=> H+ + NADH + Pyruvate  (cytosol)

8. 2-aceto-2-hydroxybutanoate synthase, EC 2.2.1.6
   2-Oxobutanoate + H+ + Pyruvate => (S)-2-Aceto-2-hydroxybutanoate + CO2  (cytosol)
   Genes: WP_002928476.1

9. Pyruvate-flavodoxin oxidoreductase (EC 1.2.7.-), EC 1.2.7.1
   Acetyl-CoA + CO2 + Reduced ferredoxin <=> CoA + Oxidized ferredoxin + H+ + Pyruvate  (cytosol)
   Genes: CJE77_RS04805

10. L-Lactate dehydrogenase, irreversible
   2 Ferricytochrome c + L-lactate => 2 Ferrocytochrome C + 2 H+ + Pyruvate  (cytosol)
   Genes: WP_002927732.1 or CJE77_RS04295

11. L-Lactate dehydrogenase (ubiquinone), EC 1.1.2.3
   L-lactate + Ubiquinone-8 => Pyruvate + Ubiquinol-8  (cytosol)
   Genes: WP_002927732.1 or CJE77_RS04295

12. L-Lactate dehydrogenase (menaquinone), EC 1.1.2.3
   L-lactate + Menaquinone 8 => Menaquinol 8 + Pyruvate  (cytosol)
   Genes: CJE77_RS04295 or WP_002927732.1

13. Malic Enzyme (NADP), EC 1.1.1.40
   L-malate + NADP+ => CO2 + NADPH + Pyruvate  (cytosol)
   Genes: CJE77_RS06555

Genes: CJE77_RS01250, CJE77_RS05050, WP_002928476.1, WP_002852136.1, CJE77_RS03805, WP_002859889.1, CJE77_RS05080, WP_002895408.1, WP_002890598.1, WP_002927732.1, CJE77_RS04295, CJE77_RS06555, CJE77_RS04805, CJE77_RS03800, WP_002858635.1